# Carbon metabolism - Corynebacterium maris
KEGG pathway cmd01200
Organism: Corynebacterium maris (Prokaryotes > Bacteria > Actinomycetota > Corynebacterium)
Projected from a reference pathway through KEGG orthologs, so not all of it need apply to this organism.
Class: Pathway map

[Pentose phosphate pathway (Pentose phosphate cycle) (module M00004, complete in this genome)]
1) beta-D-Glucose 6-phosphate => D-Glucono-1,5-lactone 6-phosphate. beta-D-Glucose 6-phosphate + NADP+ <=> D-Glucono-1,5-lactone 6-phosphate + NADPH + H+ (R02736, EC 1.1.1.363, 1.1.1.49). Catalysed by glucose-6-phosphate 1-dehydrogenase: B841_07065, B841_09625. Alternatively: beta-D-Glucose 6-phosphate + NAD+ <=> D-Glucono-1,5-lactone 6-phosphate + NADH + H+ (R10907, EC 1.1.1.363). Catalysed by glucose-6-phosphate 1-dehydrogenase: B841_07065, B841_09625.
2) D-Glucono-1,5-lactone 6-phosphate => 6-Phospho-D-gluconate. D-Glucono-1,5-lactone 6-phosphate + H2O <=> 6-Phospho-D-gluconate (R02035, EC 3.1.1.31). Catalysed by 6-phosphogluconolactonase: B841_07075.
3) 6-Phospho-D-gluconate => D-Ribulose 5-phosphate. 6-Phospho-D-gluconate + NADP+ <=> D-Ribulose 5-phosphate + CO2 + NADPH + H+ (R01528, EC 1.1.1.44). Catalysed by 6-phosphogluconate dehydrogenase: B841_06650. Alternatively: 6-Phospho-D-gluconate + NAD+ <=> D-Ribulose 5-phosphate + CO2 + NADH + H+ (R10221, EC 1.1.1.343). Catalysed by 6-phosphogluconate dehydrogenase: B841_06650.
4) D-Ribulose 5-phosphate <=> D-Xylulose 5-phosphate (R01529, EC 5.1.3.1). Catalysed by ribulose-phosphate 3-epimerase: B841_07145.
5) From the product of step 3: D-Ribulose 5-phosphate <=> D-Ribose 5-phosphate. D-Ribose 5-phosphate <=> D-Ribulose 5-phosphate (R01056, EC 5.3.1.6). Catalysed by ribose 5-phosphate isomerase B: B841_10315.
6) D-Ribose 5-phosphate + D-Xylulose 5-phosphate <=> Sedoheptulose 7-phosphate + D-Glyceraldehyde 3-phosphate. Sedoheptulose 7-phosphate + D-Glyceraldehyde 3-phosphate <=> D-Ribose 5-phosphate + D-Xylulose 5-phosphate (R01641, EC 2.2.1.1). Catalysed by transketolase: B841_07055.
7) Sedoheptulose 7-phosphate + D-Glyceraldehyde 3-phosphate <=> D-Erythrose 4-phosphate + D-Fructose 6-phosphate (R08575, EC 2.2.1.2). Catalysed by transaldolase: B841_07060.
8) D-Erythrose 4-phosphate + D-Xylulose 5-phosphate <=> D-Fructose 6-phosphate + D-Glyceraldehyde 3-phosphate. D-Fructose 6-phosphate + D-Glyceraldehyde 3-phosphate <=> D-Erythrose 4-phosphate + D-Xylulose 5-phosphate (R01067, EC 2.2.1.1). Catalysed by transketolase: B841_07055.
9) D-Fructose 6-phosphate <=> alpha-D-Glucose 6-phosphate. alpha-D-Glucose 6-phosphate <=> D-Fructose 6-phosphate (R13199, EC 5.3.1.9). Catalysed by glucose-6-phosphate isomerase: pgi (B841_03970).
10) alpha-D-Glucose 6-phosphate <=> beta-D-Glucose 6-phosphate (R02739, EC 5.3.1.9). Catalysed by glucose-6-phosphate isomerase: pgi.

[Glycolysis (Embden-Meyerhof pathway), glucose => pyruvate (module M00001, complete in this genome)]
1) alpha-D-Glucose => alpha-D-Glucose 6-phosphate. ATP + alpha-D-Glucose <=> ADP + alpha-D-Glucose 6-phosphate (R01786, EC 2.7.1.2). Catalysed by glucokinase: B841_08895. Alternatively: Polyphosphate + alpha-D-Glucose <=> Polyphosphate + alpha-D-Glucose 6-phosphate (R02189, EC 2.7.1.63). Catalysed by polyphosphate glucokinase: B841_07560.
2) alpha-D-Glucose 6-phosphate <=> D-Fructose 6-phosphate. Reaction R13199 (pgi), as in step 9 of module M00004.
3) D-Fructose 6-phosphate => D-Fructose 1,6-bisphosphate. ATP + D-Fructose 6-phosphate <=> ADP + D-Fructose 1,6-bisphosphate (R00756, EC 2.7.1.11). Catalysed by ATP-dependent phosphofructokinase / diphosphate-dependent phosphofructokinase: B841_05960.
4) D-Fructose 1,6-bisphosphate <=> Glycerone phosphate + D-Glyceraldehyde 3-phosphate (R01068, EC 4.1.2.13). Catalysed by fructose-bisphosphate aldolase, class II: B841_11555.
5) Glycerone phosphate <=> D-Glyceraldehyde 3-phosphate. D-Glyceraldehyde 3-phosphate <=> Glycerone phosphate (R01015, EC 5.3.1.1). Catalysed by triosephosphate isomerase (TIM): tpiA (B841_07085).
6) D-Glyceraldehyde 3-phosphate <=> 3-Phospho-D-glyceroyl phosphate. D-Glyceraldehyde 3-phosphate + Orthophosphate + NAD+ <=> 3-Phospho-D-glyceroyl phosphate + NADH + H+ (R01061, EC 1.2.1.12). Catalysed by glyceraldehyde 3-phosphate dehydrogenase (phosphorylating): B841_04220, B841_07095.
7) 3-Phospho-D-glyceroyl phosphate <=> 3-Phospho-D-glycerate. ATP + 3-Phospho-D-glycerate <=> ADP + 3-Phospho-D-glyceroyl phosphate (R01512, EC 2.7.2.3). Catalysed by phosphoglycerate kinase: pgk (B841_07090).
8) 3-Phospho-D-glycerate <=> 2-Phospho-D-glycerate. 2-Phospho-D-glycerate <=> 3-Phospho-D-glycerate (R01518, EC 5.4.2.11). Catalysed by 2,3-bisphosphoglycerate-dependent phosphoglycerate mutase: gpmA (B841_02055).
9) 2-Phospho-D-glycerate <=> Phosphoenolpyruvate. 2-Phospho-D-glycerate <=> Phosphoenolpyruvate + H2O (R00658, EC 4.2.1.11). Catalysed by enolase 1/2/3: eno (B841_04440).
10) Phosphoenolpyruvate => Pyruvate. ATP + Pyruvate <=> ADP + Phosphoenolpyruvate (R00200, EC 2.7.1.40). Catalysed by pyruvate kinase: B841_08440, B841_12135.

[Citrate cycle (TCA cycle, Krebs cycle) (module M00009, complete in this genome)]
1) Acetyl-CoA + Oxaloacetate <=> Citrate. Citrate + CoA <=> Acetyl-CoA + H2O + Oxaloacetate (R00351, EC 2.3.3.1, 2.3.3.5). Catalysed by citrate synthase: gltA (B841_03820); 2-methylcitrate synthase: B841_03200.
2) Citrate => Isocitrate. Citrate <=> cis-Aconitate + H2O (R01325, EC 4.2.1.3). Catalysed by aconitate hydratase A / 2-methylisocitrate dehydratase: B841_06955. Then: Isocitrate <=> cis-Aconitate + H2O (R01900, EC 4.2.1.3). Catalysed by aconitate hydratase A / 2-methylisocitrate dehydratase: B841_06955. Alternatively: Citrate <=> Isocitrate (R01324, EC 4.2.1.3). Catalysed by aconitate hydratase A / 2-methylisocitrate dehydratase: B841_06955.
3) Isocitrate => 2-Oxoglutarate. Isocitrate + NADP+ <=> Oxalosuccinate + NADPH + H+ (R01899, EC 1.1.1.42). Catalysed by isocitrate dehydrogenase: B841_03085. Then: Oxalosuccinate <=> 2-Oxoglutarate + CO2 (R00268, EC 1.1.1.42). Catalysed by isocitrate dehydrogenase: B841_03085. Alternatively: Isocitrate + NADP+ <=> 2-Oxoglutarate + CO2 + NADPH + H+ (R00267, EC 1.1.1.42). Catalysed by isocitrate dehydrogenase: B841_03085.
4) 2-Oxoglutarate + Enzyme N6-(lipoyl)lysine => [Dihydrolipoyllysine-residue succinyltransferase] S-succinyldihydrolipoyllysine. 2-Oxoglutarate + Thiamin diphosphate <=> 3-Carboxy-1-hydroxypropyl-ThPP + CO2 (R00621, EC 1.2.4.2). Catalysed by multifunctional 2-oxoglutarate metabolism enzyme: kgd (B841_05360). Then: 3-Carboxy-1-hydroxypropyl-ThPP + Enzyme N6-(lipoyl)lysine <=> [Dihydrolipoyllysine-residue succinyltransferase] S-succinyldihydrolipoyllysine + Thiamin diphosphate (R03316, EC 1.2.4.2). Catalysed by multifunctional 2-oxoglutarate metabolism enzyme: kgd. Alternatively: 2-Oxoglutarate + Enzyme N6-(lipoyl)lysine <=> [Dihydrolipoyllysine-residue succinyltransferase] S-succinyldihydrolipoyllysine + CO2 (R01700, EC 1.2.4.2). Catalysed by multifunctional 2-oxoglutarate metabolism enzyme: kgd.
5) [Dihydrolipoyllysine-residue succinyltransferase] S-succinyldihydrolipoyllysine => Succinyl-CoA + Enzyme N6-(dihydrolipoyl)lysine. Succinyl-CoA + Enzyme N6-(dihydrolipoyl)lysine <=> CoA + [Dihydrolipoyllysine-residue succinyltransferase] S-succinyldihydrolipoyllysine (R02570, EC 2.3.1.61). Catalysed by multifunctional 2-oxoglutarate metabolism enzyme: kgd.
6) Enzyme N6-(dihydrolipoyl)lysine => Enzyme N6-(lipoyl)lysine. Enzyme N6-(dihydrolipoyl)lysine + NAD+ <=> Enzyme N6-(lipoyl)lysine + NADH + H+ (R07618, EC 1.8.1.4). Catalysed by dihydrolipoyl dehydrogenase: B841_01825.
7) Succinyl-CoA <=> Succinate. ATP + Succinate + CoA <=> ADP + Orthophosphate + Succinyl-CoA (R00405, EC 6.2.1.5). Catalysed by succinyl-CoA synthetase alpha subunit: B841_11820; succinyl-CoA synthetase beta subunit: sucC (B841_11815). Alternatively: Succinyl-CoA + Acetate <=> Acetyl-CoA + Succinate (R10343, EC 2.8.3.18). Catalysed by succinyl-CoA:acetate CoA-transferase: B841_02270, B841_10845.
8) Succinate <=> Fumarate. Quinone + Succinate <=> Hydroquinone + Fumarate (R02164, EC 1.3.5.1). Catalysed by succinate dehydrogenase flavoprotein subunit: sdhA (B841_01840); succinate dehydrogenase iron-sulfur subunit: B841_01845; succinate dehydrogenase cytochrome b subunit: B841_01835.
9) Fumarate <=> (S)-Malate. (S)-Malate <=> Fumarate + H2O (R01082, EC 4.2.1.2). Catalysed by fumarate hydratase, class II: fumC (B841_04610).
10) (S)-Malate => Oxaloacetate. (S)-Malate + NAD+ <=> Oxaloacetate + NADH + H+ (R00342, EC 1.1.1.37). Catalysed by malate dehydrogenase: B841_10120. Alternatively: (S)-Malate + Quinone <=> Oxaloacetate + Hydroquinone (R00361, EC 1.1.5.4). Catalysed by malate dehydrogenase (quinone): B841_08075.

[Methylcitrate cycle (module M00982, complete in this genome)]
1) Oxaloacetate + Propanoyl-CoA <=> 2-Methylcitrate. 2-Methylcitrate + CoA <=> Propanoyl-CoA + Oxaloacetate + H2O (R00931, EC 2.3.3.5). Catalysed by 2-methylcitrate synthase: B841_03200.
2) 2-Methylcitrate => 2-Methyl-trans-aconitate. Reaction R11263. No gene is listed for this step.
3) 2-Methyl-trans-aconitate => (Z)-But-2-ene-1,2,3-tricarboxylate. Reaction R11264. No gene is listed for this step.
* Alternative to steps 2-3: 2-Methylcitrate => (Z)-But-2-ene-1,2,3-tricarboxylate. 2-Methylcitrate <=> (Z)-But-2-ene-1,2,3-tricarboxylate + H2O (R04424, EC 4.2.1.79). Catalysed by 2-methylcitrate dehydratase: B841_03190.
4) (Z)-But-2-ene-1,2,3-tricarboxylate <=> (2S,3R)-3-Hydroxybutane-1,2,3-tricarboxylate. (2S,3R)-3-Hydroxybutane-1,2,3-tricarboxylate <=> (Z)-But-2-ene-1,2,3-tricarboxylate + H2O (R04425, EC 4.2.1.99). Catalysed by aconitate hydratase A / 2-methylisocitrate dehydratase: B841_06955.
5) (2S,3R)-3-Hydroxybutane-1,2,3-tricarboxylate <=> Succinate. (2S,3R)-3-Hydroxybutane-1,2,3-tricarboxylate <=> Pyruvate + Succinate (R00409, EC 4.1.3.30). Catalysed by isocitrate/methylisocitrate lyase: B841_03170; methylisocitrate lyase: B841_03195.
6) Succinate <=> Fumarate. Reaction R02164 (sdhA, B841_01845, B841_01835), as in step 8 of module M00009.
7) Fumarate <=> (S)-Malate. Reaction R01082 (fumC), as in step 9 of module M00009.
8) (S)-Malate => Oxaloacetate. Reaction R00342 (B841_10120), as in step 10 of module M00009. Alternatively: Reaction R00361 (B841_08075), as in step 10 of module M00009.

[Glyoxylate cycle (module M00012, complete in this genome)]
1) Acetyl-CoA + Oxaloacetate <=> Citrate. Reaction R00351 (gltA, B841_03200), as in step 1 of module M00009.
2) Citrate => cis-Aconitate. Reaction R01325 (B841_06955), as in step 2 of module M00009.
3) cis-Aconitate => Isocitrate. Reaction R01900 (B841_06955), as in step 2 of module M00009.
4) Isocitrate => Glyoxylate. Isocitrate <=> Succinate + Glyoxylate (R00479, EC 4.1.3.1). Catalysed by isocitrate/methylisocitrate lyase: B841_03170.
5) Acetyl-CoA + Glyoxylate <=> (S)-Malate. (S)-Malate + CoA <=> Acetyl-CoA + H2O + Glyoxylate (R00472, EC 2.3.3.9). Catalysed by malate synthase: B841_03165.
6) (S)-Malate <=> Oxaloacetate. Reaction R00342 (B841_10120), as in step 10 of module M00009.

[Serine biosynthesis, glycerate-3P => serine (module M00020, complete in this genome)]
1) 3-Phospho-D-glycerate => 3-Phosphonooxypyruvate. 3-Phospho-D-glycerate + NAD+ <=> 3-Phosphonooxypyruvate + NADH + H+ (R01513, EC 1.1.1.95). Catalysed by D-3-phosphoglycerate dehydrogenase / 2-oxoglutarate reductase: B841_06055.
2) 3-Phosphonooxypyruvate => O-Phospho-L-serine. O-Phospho-L-serine + 2-Oxoglutarate <=> 3-Phosphonooxypyruvate + L-Glutamate (R04173, EC 2.6.1.52). Catalysed by phosphoserine aminotransferase: B841_03815.
3) O-Phospho-L-serine => L-Serine. O-Phospho-L-serine + H2O <=> L-Serine + Orthophosphate (R00582, EC 3.1.3.3). Catalysed by phosphoserine phosphatase: B841_10705.

[Cysteine biosynthesis, serine => cysteine (module M00021, complete in this genome)]
1) L-Serine => O-Acetyl-L-serine. L-Serine + Acetyl-CoA <=> O-Acetyl-L-serine + CoA (R00586, EC 2.3.1.30). Catalysed by serine O-acetyltransferase: B841_10810.
2) O-Acetyl-L-serine + Hydrogen sulfide => L-Cysteine. O-Acetyl-L-serine + Hydrogen sulfide <=> L-Cysteine + Acetate (R00897, EC 2.5.1.47). Catalysed by cysteine synthase: B841_10805.

[Phosphate acetyltransferase-acetate kinase pathway, acetyl-CoA => acetate (module M00579, complete in this genome)]
1) Acetyl-CoA <=> Acetyl phosphate. Acetyl-CoA + Orthophosphate <=> CoA + Acetyl phosphate (R00230, EC 2.3.1.8). Catalysed by phosphate acetyltransferase: eutD (B841_11505).
2) Acetyl phosphate <=> Acetate. ATP + Acetate <=> ADP + Acetyl phosphate (R00315, EC 2.7.2.1). Catalysed by acetate kinase: B841_11500.

[Reductive pentose phosphate cycle (Calvin cycle) (module M00165, partly present)]
1) CO2 + D-Ribulose 1,5-bisphosphate => 3-Phospho-D-glycerate. Reaction R00024. No gene is listed for this step.
2) 3-Phospho-D-glycerate <=> 3-Phospho-D-glyceroyl phosphate. Reaction R01512 (pgk), as in step 7 of module M00001.
3) 3-Phospho-D-glyceroyl phosphate <=> D-Glyceraldehyde 3-phosphate. Reaction R01061 (B841_04220, B841_07095), as in step 6 of module M00001.
4) D-Glyceraldehyde 3-phosphate <=> Glycerone phosphate. Reaction R01015 (tpiA), as in step 5 of module M00001.
5) D-Glyceraldehyde 3-phosphate + Glycerone phosphate <=> D-Fructose 1,6-bisphosphate. Reaction R01068 (B841_11555), as in step 4 of module M00001.
6) D-Fructose 1,6-bisphosphate => D-Fructose 6-phosphate. D-Fructose 1,6-bisphosphate + H2O <=> D-Fructose 6-phosphate + Orthophosphate (R00762, EC 3.1.3.11). Catalysed by fructose-1,6-bisphosphatase II: glpX (B841_04615).
7) D-Fructose 6-phosphate + D-Glyceraldehyde 3-phosphate <=> D-Erythrose 4-phosphate + D-Xylulose 5-phosphate. Reaction R01067 (B841_07055), as in step 8 of module M00004.
8) D-Erythrose 4-phosphate + Glycerone phosphate => Sedoheptulose 1,7-bisphosphate. Sedoheptulose 1,7-bisphosphate <=> Glycerone phosphate + D-Erythrose 4-phosphate (R01829, EC 4.1.2.13). Catalysed by fructose-bisphosphate aldolase, class II: B841_11555.
9) From the product of step 7: D-Erythrose 4-phosphate + D-Fructose 6-phosphate <=> Sedoheptulose 7-phosphate + D-Glyceraldehyde 3-phosphate. Reaction R08575 (B841_07060), as in step 7 of module M00004.
10) From the product of step 8: Sedoheptulose 1,7-bisphosphate => Sedoheptulose 7-phosphate. Reaction R01845. No gene is listed for this step.
11) Sedoheptulose 7-phosphate + D-Glyceraldehyde 3-phosphate <=> D-Ribose 5-phosphate + D-Xylulose 5-phosphate. Reaction R01641 (B841_07055), as in step 6 of module M00004.
12) D-Ribose 5-phosphate <=> D-Ribulose 5-phosphate. Reaction R01056 (B841_10315), as in step 5 of module M00004.
13) From the product of step 11: D-Xylulose 5-phosphate <=> D-Ribulose 5-phosphate. Reaction R01529 (B841_07145), as in step 4 of module M00004.
14) D-Ribulose 5-phosphate => D-Ribulose 1,5-bisphosphate. Reaction R01523. No gene is listed for this step.

[Further reactions]
* Acetyl-CoA => Malonyl-CoA. ATP + Acetyl-CoA + HCO3- <=> ADP + Orthophosphate + Malonyl-CoA (R00742, EC 6.4.1.2). Catalysed by acetyl-CoA/propionyl-CoA/long-chain acyl-CoA carboxylase, biotin carboxylase, biotin carboxyl carrier protein: B841_03210.
* Propanoyl-CoA => (S)-Methylmalonyl-CoA. ATP + Propanoyl-CoA + HCO3- <=> ADP + Orthophosphate + (S)-Methylmalonyl-CoA (R01859, EC 6.4.1.3). Catalysed by acetyl-CoA/propionyl-CoA/long-chain acyl-CoA carboxylase, biotin carboxylase, biotin carboxyl carrier protein: B841_03210; propionyl-CoA/long-chain acyl-CoA carboxylase carboxyl transferase subunit: B841_03345, B841_03350; acyl-CoA carboxylase epsilon subunit: B841_03340.
* Crotonoyl-CoA <=> (S)-3-Hydroxybutanoyl-CoA. (S)-3-Hydroxybutanoyl-CoA <=> Crotonoyl-CoA + H2O (R03026, EC 4.2.1.150). Catalysed by short-chain-enoyl-CoA hydratase: B841_12460.
* Acetoacetyl-CoA <=> Acetyl-CoA. 2 Acetyl-CoA <=> CoA + Acetoacetyl-CoA (R00238, EC 2.3.1.9). Catalysed by acetyl-CoA C-acetyltransferase: B841_00385, B841_00720, B841_01960, B841_10155.
* Phosphoenolpyruvate => Oxaloacetate. Orthophosphate + Oxaloacetate <=> H2O + Phosphoenolpyruvate + CO2 (R00345, EC 4.1.1.31). Catalysed by phosphoenolpyruvate carboxylase: B841_01370.
* Pyruvate => Oxaloacetate. ATP + Pyruvate + HCO3- <=> ADP + Orthophosphate + Oxaloacetate (R00344, EC 6.4.1.1). Catalysed by pyruvate carboxylase: B841_03205.
* Hydrogen peroxide => Oxygen. 2 Hydrogen peroxide <=> Oxygen + 2 H2O (R00009, EC 1.11.1.6). Catalysed by catalase: B841_01325, B841_01475.
* Glycine => L-Serine. 5,10-Methylenetetrahydrofolate + Glycine + H2O <=> Tetrahydrofolate + L-Serine (R00945, EC 2.1.2.1). Catalysed by glycine hydroxymethyltransferase: B841_04560.
* Glycine => Ammonia. Glycine + Tetrahydrofolate + NAD+ <=> 5,10-Methylenetetrahydrofolate + Ammonia + CO2 + NADH + H+ (R01221, EC 1.4.1.27). Catalysed by dihydrolipoyl dehydrogenase: B841_01825.
* (S)-Malate <=> Pyruvate. (S)-Malate + NAD+ <=> Pyruvate + CO2 + NADH + H+ (R00214, EC 1.1.1.38). Catalysed by malate dehydrogenase (oxaloacetate-decarboxylating): B841_01390.
* Formate + Tetrahydrofolate => 10-Formyltetrahydrofolate. Tetrahydrofolate + Formate + ATP <=> ADP + Orthophosphate + 10-Formyltetrahydrofolate (R00943, EC 6.3.4.3). Catalysed by formate--tetrahydrofolate ligase: B841_06840.
* 10-Formyltetrahydrofolate => 5,10-Methenyltetrahydrofolate. 5,10-Methenyltetrahydrofolate + H2O <=> 10-Formyltetrahydrofolate + H+ (R01655, EC 3.5.4.9). Catalysed by methylenetetrahydrofolate dehydrogenase (NADP+) / methenyltetrahydrofolate cyclohydrolase: B841_03065.
* 5,10-Methenyltetrahydrofolate => 5,10-Methylenetetrahydrofolate. 5,10-Methylenetetrahydrofolate + NADP+ <=> 5,10-Methenyltetrahydrofolate + NADPH (R01220, EC 1.5.1.5). Catalysed by methylenetetrahydrofolate dehydrogenase (NADP+) / methenyltetrahydrofolate cyclohydrolase: B841_03065.
* 5,10-Methylenetetrahydrofolate => 5-Methyltetrahydrofolate. 5-Methyltetrahydrofolate + NAD+ <=> 5,10-Methylenetetrahydrofolate + NADH + H+ (R07168, EC 1.5.1.54). Catalysed by methylenetetrahydrofolate reductase (NADH): B841_00785.
* Dihydrolipoylprotein => Lipoylprotein. Dihydrolipoylprotein + NAD+ <=> Lipoylprotein + NADH + H+ (R03815, EC 1.8.1.4). Catalysed by dihydrolipoyl dehydrogenase: B841_01825.
* D-Ribose 5-phosphate <=> 5-Phospho-alpha-D-ribose 1-diphosphate. ATP + D-Ribose 5-phosphate <=> AMP + 5-Phospho-alpha-D-ribose 1-diphosphate (R01049, EC 2.7.6.1). Catalysed by ribose-phosphate pyrophosphokinase: B841_04375.
* Pyruvate => Acetyl-CoA. Pyruvate + CoA + NAD+ <=> Acetyl-CoA + CO2 + NADH + H+ (R00209, EC 1.2.1.104). Catalysed by pyruvate dehydrogenase E1 component: aceE (B841_09175); dihydrolipoyl dehydrogenase: B841_01825; pyruvate dehydrogenase E2 component (dihydrolipoyllysine-residue acetyltransferase): aceF (B841_08985).
* (S)-3-Hydroxybutanoyl-CoA <=> Acetoacetyl-CoA. (S)-3-Hydroxybutanoyl-CoA + NADP+ <=> Acetoacetyl-CoA + NADPH + H+ (R01976, EC 1.1.1.157). Catalysed by 3-hydroxybutyryl-CoA dehydrogenase: B841_12465.
* 2-Oxoglutarate => Succinyl-CoA. 2-Oxoglutarate + CoA + NAD+ <=> Succinyl-CoA + CO2 + NADH + H+ (R08549, EC 1.2.1.105). Catalysed by dihydrolipoyl dehydrogenase: B841_01825; multifunctional 2-oxoglutarate metabolism enzyme: kgd.
* alpha-D-Glucose 6-phosphate <=> beta-D-Fructose 6-phosphate (R02740, EC 5.3.1.9). Catalysed by glucose-6-phosphate isomerase: pgi.
* L-Serine => Ammonia + Pyruvate. L-Serine <=> Pyruvate + Ammonia (R00220, EC 4.3.1.19). Catalysed by threonine dehydratase: B841_00900, B841_08640.
* Formate => CO2. Formate + NAD+ <=> H+ + CO2 + NADH (R00519, EC 1.17.1.9). Catalysed by formate dehydrogenase major subunit: B841_05005, B841_05010, B841_05045, B841_05050; formate dehydrogenase iron-sulfur subunit: B841_05015, B841_05055.
* D-Gluconic acid => 6-Phospho-D-gluconate. ATP + D-Gluconic acid <=> ADP + 6-Phospho-D-gluconate (R01737, EC 2.7.1.12). Catalysed by gluconokinase: B841_10580; gluconokinase: B841_12520.

[Modules complete in this genome]
* Serine biosynthesis, glycerate-3P => serine (M00020)
* Cysteine biosynthesis, serine => cysteine (M00021)
* Citrate cycle, first carbon oxidation, oxaloacetate => 2-oxoglutarate (M00010)
* Citrate cycle, second carbon oxidation, 2-oxoglutarate => oxaloacetate (M00011)
* Glyoxylate cycle (M00012)
* Glycolysis, core module involving three-carbon compounds (M00002)
* Pentose phosphate pathway (Pentose phosphate cycle) (M00004)
* PRPP biosynthesis, ribose-5P => PRPP (M00005)
* Pentose phosphate pathway, oxidative phase, glucose-6P => ribulose-5P (M00006)
* Glycolysis (Embden-Meyerhof pathway), glucose => pyruvate (M00001)
* Pentose phosphate pathway, non-oxidative phase, fructose-6P => ribose-5P (M00007)
* Citrate cycle (TCA cycle, Krebs cycle) (M00009)
* Phosphate acetyltransferase-acetate kinase pathway, acetyl-CoA => acetate (M00579)
* CAM (Crassulacean acid metabolism), dark (M00168)
* Pyruvate oxidation, pyruvate => acetyl-CoA (M00307)
* Methylcitrate cycle (M00982)
